One subsystem of AGORA2 Staphylococcus aureus subsp aureus C101, a genome-scale metabolic model of Staphylococcus aureus subsp aureus C101, version 2.01: 4 reactions and 3 genes.

1. 5-aminosalicylic acid acetylation
   5-Aminosalicylic Acid (Mesalamine) [extracellular space] + Acetyl-CoA [cytosol] => N-Acetyl-5-Aminosalicylic Acid [extracellular space] + Coenzyme A [cytosol]
   Genes: 585149.6.182_49.peg

2. Glycerone Phosphate Phosphohydrolase (Fostamatinib)
   O2 [extracellular space] + R788 (Fostamatinib) [extracellular space] => Carbon dioxide [extracellular space] + proton [cytosol] + hydrogenphosphate [cytosol] + R406 [extracellular space]
   Genes: 585149.6.105.peg

3. Cytidine Deaminase (Gemcitabine)
   Gemcitabine + Water + proton => 2,2-Difluorodeoxyuridine + Ammonium  (cytosol)
   Genes: 585149.6.1739.peg

4. 5-aminosalicylic acid acetylation
   Acetyl-CoA [cytosol] + Isoniazid [extracellular space] <=> N-Acetylisoniazid [extracellular space] + Coenzyme A [cytosol]
   Genes: 585149.6.182_49.peg

Genes: 585149.6.182_49.peg, 585149.6.105.peg, 585149.6.1739.peg

Subsystem: Drug metabolism